Fatty acid synthesis in Streptococcus agalactiae SA20 06
Subsystem of AGORA2 Streptococcus agalactiae SA20 06, a genome-scale metabolic model of Streptococcus agalactiae SA20 06, version 2.01. It holds 112 reactions and 6 genes.

reaction | equation | compartment | EC | gene rule | PMID
10-methyl-undecanoyl-ACPmalonyl-[acyl-carrier-protein] C-acyltransferase (decarboxylating) | 10-methyl-undecanoyl-ACP + proton + Malonyl-[acyl-carrier protein] => 12-methyl-3-oxo-tridecanoyl-ACP + acyl carrier protein + Carbon dioxide | cytosol | 2.3.1.41 | Streptococcus_agalactiae_SA20_06.fna.RAST.CDS.115 and Streptococcus_agalactiae_SA20_06.fna.RAST.CDS.120 | -
12-methyl-3-oxo-tridecanoyl-ACPNADP+ oxidoreductase | 12-methyl-3-oxo-tridecanoyl-ACP + proton + Nicotinamide adenine dinucleotide phosphate - reduced <=> 12-methyl-3-hydroxy-tridecanoyl-ACP + Nicotinamide adenine dinucleotide phosphate | cytosol | 1.1.1.100 | Streptococcus_agalactiae_SA20_06.fna.RAST.CDS.119 | -
12-methyl-tridecanoyl-ACPmalonyl-[acyl-carrier-protein] C-acyltransferase (decarboxylating) | 12-methyl-tridecanoyl-ACP + proton + Malonyl-[acyl-carrier protein] => 14-methyl-3-oxo-pentadecanoyl-ACP + acyl carrier protein + Carbon dioxide | cytosol | 2.3.1.41 | Streptococcus_agalactiae_SA20_06.fna.RAST.CDS.120 and Streptococcus_agalactiae_SA20_06.fna.RAST.CDS.115 | -
14-methyl-3-oxo-pentadecanoyl-ACPNADP+ oxidoreductase | 14-methyl-3-oxo-pentadecanoyl-ACP + proton + Nicotinamide adenine dinucleotide phosphate - reduced <=> 14-methyl-3-hydroxy-pentadecanoyl-ACP + Nicotinamide adenine dinucleotide phosphate | cytosol | 1.1.1.100 | Streptococcus_agalactiae_SA20_06.fna.RAST.CDS.119 | -
2-methylpropionyl-ACPmalonyl-[acyl-carrier-protein] C-acyltransferase (decarboxylating) | 2-methylpropionyl-ACP,isobutyryl-ACP + proton + Malonyl-[acyl-carrier protein] => 4-methyl-3-oxo-pentanoyl-ACP + acyl carrier protein + Carbon dioxide | cytosol | 2.3.1.41 | Streptococcus_agalactiae_SA20_06.fna.RAST.CDS.120 and Streptococcus_agalactiae_SA20_06.fna.RAST.CDS.115 | -
4-methyl-3-oxo-pentanoyl-ACPNADP+ oxidoreductase | 4-methyl-3-oxo-pentanoyl-ACP + proton + Nicotinamide adenine dinucleotide phosphate - reduced <=> 4-methyl-3-hydroxy-pentanoyl-ACP + Nicotinamide adenine dinucleotide phosphate | cytosol | 1.1.1.100 | Streptococcus_agalactiae_SA20_06.fna.RAST.CDS.119 | -
3-methylbutanoyl-ACPmalonyl-[acyl-carrier-protein] C-acyltransferase (decarboxylating) | 3-methylbutanoyl-ACP,isovaleryl-ACP + proton + Malonyl-[acyl-carrier protein] => 5-methyl-3-oxo-hexanoyl-ACP + acyl carrier protein + Carbon dioxide | cytosol | 2.3.1.41 | Streptococcus_agalactiae_SA20_06.fna.RAST.CDS.115 and Streptococcus_agalactiae_SA20_06.fna.RAST.CDS.120 | -
5-methyl-3-oxo-hexanoyl-ACPNADP+ oxidoreductase | 5-methyl-3-oxo-hexanoyl-ACP + proton + Nicotinamide adenine dinucleotide phosphate - reduced <=> 5-methyl-3-hydroxy-hexanoyl-ACP + Nicotinamide adenine dinucleotide phosphate | cytosol | 1.1.1.100 | Streptococcus_agalactiae_SA20_06.fna.RAST.CDS.119 | -
5-methyl-3-hydroxy-hexanoyl-ACP hydro-lyase | 5-methyl-3-hydroxy-hexanoyl-ACP => 5-methyl-trans-hex-2-enoyl-ACP + Water | cytosol | 4.2.1.59 | - | -
5mthex2eACP[c][e]:nad[c]P+ oxidoreductase (A-specific) | 5-methyl-trans-hex-2-enoyl-ACP + proton + Nicotinamide adenine dinucleotide phosphate - reduced => 5-methyl-hexanoyl-ACP + Nicotinamide adenine dinucleotide phosphate | cytosol | 1.3.1.10 | - | -
5-methyl-hexanoyl-ACPmalonyl-[acyl-carrier-protein] C-acyltransferase (decarboxylating) | 5-methyl-hexanoyl-ACP + proton + Malonyl-[acyl-carrier protein] => 7-methyl-3-oxo-octanoyl-ACP + acyl carrier protein + Carbon dioxide | cytosol | 2.3.1.41 | Streptococcus_agalactiae_SA20_06.fna.RAST.CDS.115 and Streptococcus_agalactiae_SA20_06.fna.RAST.CDS.120 | -
7-methyl-3-oxo-octanoyl-ACPNADP+ oxidoreductase | 7-methyl-3-oxo-octanoyl-ACP + proton + Nicotinamide adenine dinucleotide phosphate - reduced <=> 7-methyl-3-hydroxy-octanoyl-ACP + Nicotinamide adenine dinucleotide phosphate | cytosol | 1.1.1.100 | Streptococcus_agalactiae_SA20_06.fna.RAST.CDS.119 | -
7-methyl-3-hydroxy-octanoyl-ACP hydro-lyase | 7-methyl-3-hydroxy-octanoyl-ACP => 7-methyl-trans-oct-2-enoyl-ACP + Water | cytosol | 4.2.1.59 | - | -
7mtoct2eACP[c][e]:nad[c]P+ oxidoreductase (A-specific) | 7-methyl-trans-oct-2-enoyl-ACP + proton + Nicotinamide adenine dinucleotide phosphate - reduced => 7-methyl-octanoyl-ACP + Nicotinamide adenine dinucleotide phosphate | cytosol | 1.3.1.10 | - | -
7-methyl-octanoyl-ACPmalonyl-[acyl-carrier-protein] C-acyltransferase (decarboxylating) | 7-methyl-octanoyl-ACP + proton + Malonyl-[acyl-carrier protein] => 9-methyl-3-oxo-decanoyl-ACP + acyl carrier protein + Carbon dioxide | cytosol | 2.3.1.41 | Streptococcus_agalactiae_SA20_06.fna.RAST.CDS.120 and Streptococcus_agalactiae_SA20_06.fna.RAST.CDS.115 | -
9-methyl-3-oxo-decanoyl-ACPNADP+ oxidoreductase | 9-methyl-3-oxo-decanoyl-ACP + proton + Nicotinamide adenine dinucleotide phosphate - reduced <=> 9-methyl-3-hydroxy-decanoyl-ACP + Nicotinamide adenine dinucleotide phosphate | cytosol | 1.1.1.100 | Streptococcus_agalactiae_SA20_06.fna.RAST.CDS.119 | -
9-methyl-3-hydroxy-decanoyl-ACP hydro-lyase | 9-methyl-3-hydroxy-decanoyl-ACP => 9-methyl-trans-dec-2-enoyl-ACP + Water | cytosol | 4.2.1.59 | - | -
9mtdec2eACP[c][e]:nad[c]P+ oxidoreductase (A-specific | 9-methyl-trans-dec-2-enoyl-ACP + proton + Nicotinamide adenine dinucleotide phosphate - reduced => 9-methyl-decanoyl-ACP + Nicotinamide adenine dinucleotide phosphate | cytosol | 1.3.1.10 | - | -
9-methyl-decanoyl-ACPmalonyl-[acyl-carrier-protein] C-acyltransferase (decarboxylating) | 9-methyl-decanoyl-ACP + proton + Malonyl-[acyl-carrier protein] => 11-methyl-3-oxo-dodecanoyl-ACP + acyl carrier protein + Carbon dioxide | cytosol | 2.3.1.41 | Streptococcus_agalactiae_SA20_06.fna.RAST.CDS.120 and Streptococcus_agalactiae_SA20_06.fna.RAST.CDS.115 | -
11-methyl-3-oxo-dodecanoyl-ACPNADP+ oxidoreductase | 11-methyl-3-oxo-dodecanoyl-ACP + proton + Nicotinamide adenine dinucleotide phosphate - reduced <=> 11-methyl-3-hydroxy-dodecanoyl-ACP + Nicotinamide adenine dinucleotide phosphate | cytosol | 1.1.1.100 | Streptococcus_agalactiae_SA20_06.fna.RAST.CDS.119 | -
11-methyl-3-hydroxy-dodecanoyl-ACP hydro-lyase | 11-methyl-3-hydroxy-dodecanoyl-ACP => 11-methyl-trans-dodec-2-enoyl-ACP + Water | cytosol | 4.2.1.59 | - | -
11mtddec2eACP[c][e]:nad[c]P+ oxidoreductase (A-specific) | 11-methyl-trans-dodec-2-enoyl-ACP + proton + Nicotinamide adenine dinucleotide phosphate - reduced => 11-methyl-dodecanoyl-ACP + Nicotinamide adenine dinucleotide phosphate | cytosol | 1.3.1.10 | - | -
11-methyl-dodecanoyl-ACPmalonyl-[acyl-carrier-protein] C-acyltransferase (decarboxylating) | 11-methyl-dodecanoyl-ACP + proton + Malonyl-[acyl-carrier protein] => 13-methyl-3-oxo-tetra-decanoyl-ACP + acyl carrier protein + Carbon dioxide | cytosol | 2.3.1.41 | Streptococcus_agalactiae_SA20_06.fna.RAST.CDS.120 and Streptococcus_agalactiae_SA20_06.fna.RAST.CDS.115 | -
13-methyl-3-oxo-tetra-decanoyl-ACPNADP+ oxidoreductase | 13-methyl-3-oxo-tetra-decanoyl-ACP + proton + Nicotinamide adenine dinucleotide phosphate - reduced <=> 13-methyl-3-hydroxy-tetra-decanoyl-ACP + Nicotinamide adenine dinucleotide phosphate | cytosol | 1.1.1.100 | Streptococcus_agalactiae_SA20_06.fna.RAST.CDS.119 | -
13-methyl-3-hydroxy-tetra-decanoyl-ACP hydro-lyase | 13-methyl-3-hydroxy-tetra-decanoyl-ACP => 13-methyl-trans-tetra-dec-2-enoyl-ACP + Water | cytosol | 4.2.1.59 | - | -
13mtmrs2eACP[c][e]:nad[c]P+ oxidoreductase (A-specific) | 13-methyl-trans-tetra-dec-2-enoyl-ACP + proton + Nicotinamide adenine dinucleotide phosphate - reduced => 13-methyl-tetra-decanoyl-ACP + Nicotinamide adenine dinucleotide phosphate | cytosol | 1.3.1.10 | - | -
13-methyl-tetra-decanoyl-ACPmalonyl-[acyl-carrier-protein] C-acyltransferase (decarboxylating) | 13-methyl-tetra-decanoyl-ACP + proton + Malonyl-[acyl-carrier protein] => 15-methyl-3-oxo-hexa-decanoyl-ACP + acyl carrier protein + Carbon dioxide | cytosol | 2.3.1.41 | Streptococcus_agalactiae_SA20_06.fna.RAST.CDS.120 and Streptococcus_agalactiae_SA20_06.fna.RAST.CDS.115 | -
15-methyl-3-oxo-hexa-decanoyl-ACPNADP+ oxidoreductase | 15-methyl-3-oxo-hexa-decanoyl-ACP + proton + Nicotinamide adenine dinucleotide phosphate - reduced <=> 15-methyl-3-hydroxy-hexa-decanoyl-ACP + Nicotinamide adenine dinucleotide phosphate | cytosol | 1.1.1.100 | Streptococcus_agalactiae_SA20_06.fna.RAST.CDS.119 | -
15-methyl-3-hydroxy-hexa-decanoyl-ACP hydro-lyase | 15-methyl-3-hydroxy-hexa-decanoyl-ACP => 15-methyl-trans-hexa-dec-2-enoyl-ACP + Water | cytosol | 4.2.1.59 | - | -
15mtpalm2eACP[c][e]:nad[c]P+ oxidoreductase (A-specific) | 15-methyl-trans-hexa-dec-2-enoyl-ACP + proton + Nicotinamide adenine dinucleotide phosphate - reduced => 15-methyl-hexa-decanoyl-ACP + Nicotinamide adenine dinucleotide phosphate | cytosol | 1.3.1.10 | - | -
4-methyl-3-oxo-hexanoyl-ACPmalonyl-[acyl-carrier-protein] C-acyltransferase (decarboxylating) | 2-methylbutanoyl-ACP,2-methylbutyryl-ACP + proton + Malonyl-[acyl-carrier protein] => 4-methyl-3-oxo-hexanoyl-ACP + acyl carrier protein + Carbon dioxide | cytosol | 2.3.1.41 | Streptococcus_agalactiae_SA20_06.fna.RAST.CDS.115 and Streptococcus_agalactiae_SA20_06.fna.RAST.CDS.120 | -
4-methyl-3-oxo-hexanoyl-ACPNADP+ oxidoreductase | 4-methyl-3-oxo-hexanoyl-ACP + proton + Nicotinamide adenine dinucleotide phosphate - reduced <=> 4-methyl-3-hydroxy-hexanoyl-ACP + Nicotinamide adenine dinucleotide phosphate | cytosol | 1.1.1.100 | Streptococcus_agalactiae_SA20_06.fna.RAST.CDS.119 | -
4-methyl-3-hydroxy-hexanoyl-ACP hydro-lyase | 4-methyl-3-hydroxy-hexanoyl-ACP => 4-methyl-trans-hex-2-enoyl-ACP + Water | cytosol | 4.2.1.59 | - | -
4mthex2eACP[c][e]:nad[c]P+ oxidoreductase (A-specific) | 4-methyl-trans-hex-2-enoyl-ACP + proton + Nicotinamide adenine dinucleotide phosphate - reduced => 4-methyl-hexanoyl-ACP + Nicotinamide adenine dinucleotide phosphate | cytosol | 1.3.1.10 | - | -
4-methyl-hexanoyl-ACPmalonyl-[acyl-carrier-protein] C-acyltransferase (decarboxylating) | 4-methyl-hexanoyl-ACP + proton + Malonyl-[acyl-carrier protein] => 6-methyl-3-oxo-octanoyl-ACP + acyl carrier protein + Carbon dioxide | cytosol | 2.3.1.41 | Streptococcus_agalactiae_SA20_06.fna.RAST.CDS.120 and Streptococcus_agalactiae_SA20_06.fna.RAST.CDS.115 | -
6-methyl-3-oxo-octanoyl-ACPNADP+ oxidoreductase | 6-methyl-3-oxo-octanoyl-ACP + proton + Nicotinamide adenine dinucleotide phosphate - reduced <=> 6-methyl-3-hydroxy-octanoyl-ACP + Nicotinamide adenine dinucleotide phosphate | cytosol | 1.1.1.100 | Streptococcus_agalactiae_SA20_06.fna.RAST.CDS.119 | -
6-methyl-3-hydroxy-octanoyl-ACP hydro-lyase | 6-methyl-3-hydroxy-octanoyl-ACP => 6-methyl-trans-oct-2-enoyl-ACP + Water | cytosol | 4.2.1.59 | - | -
6mtoct2eACP[c][e]:nad[c]P+ oxidoreductase (A-specific) | 6-methyl-trans-oct-2-enoyl-ACP + proton + Nicotinamide adenine dinucleotide phosphate - reduced => 6-methyl-octanoyl-ACP + Nicotinamide adenine dinucleotide phosphate | cytosol | 1.3.1.10 | - | -
6-methyl-octanoyl-ACPmalonyl-[acyl-carrier-protein] C-acyltransferase (decarboxylating) | 6-methyl-octanoyl-ACP + proton + Malonyl-[acyl-carrier protein] => 8-methyl-3-oxo-decanoyl-ACP + acyl carrier protein + Carbon dioxide | cytosol | 2.3.1.41 | Streptococcus_agalactiae_SA20_06.fna.RAST.CDS.115 and Streptococcus_agalactiae_SA20_06.fna.RAST.CDS.120 | -
8-methyl-3-oxo-decanoyl-ACPNADP+ oxidoreductase | 8-methyl-3-oxo-decanoyl-ACP + proton + Nicotinamide adenine dinucleotide phosphate - reduced <=> 8-methyl-3-hydroxy-decanoyl-ACP + Nicotinamide adenine dinucleotide phosphate | cytosol | 1.1.1.100 | Streptococcus_agalactiae_SA20_06.fna.RAST.CDS.119 | -
8-methyl-3-hydroxy-decanoyl-ACP hydro-lyase | 8-methyl-3-hydroxy-decanoyl-ACP => 8-methyl-trans-dec-2-enoyl-ACP + Water | cytosol | 4.2.1.59 | - | -
8mtdec2eACP[c][e]:nad[c]P+ oxidoreductase (A-specific) | 8-methyl-trans-dec-2-enoyl-ACP + proton + Nicotinamide adenine dinucleotide phosphate - reduced => 8-methyl-decanoyl-ACP + Nicotinamide adenine dinucleotide phosphate | cytosol | 1.3.1.10 | - | -
8-methyl-decanoyl-ACPmalonyl-[acyl-carrier-protein] C-acyltransferase (decarboxylating) | 8-methyl-decanoyl-ACP + proton + Malonyl-[acyl-carrier protein] => 10-methyl-3-oxo-dodecanoyl-ACP + acyl carrier protein + Carbon dioxide | cytosol | 2.3.1.41 | Streptococcus_agalactiae_SA20_06.fna.RAST.CDS.120 and Streptococcus_agalactiae_SA20_06.fna.RAST.CDS.115 | -
10-methyl-3-oxo-dodecanoyl-ACPNADP+ oxidoreductase | 10-methyl-3-oxo-dodecanoyl-ACP + proton + Nicotinamide adenine dinucleotide phosphate - reduced <=> 10-methyl-3-hydroxy-dodecanoyl-ACP + Nicotinamide adenine dinucleotide phosphate | cytosol | 1.1.1.100 | Streptococcus_agalactiae_SA20_06.fna.RAST.CDS.119 | -
10-methyl-3-hydroxy-dodecanoyl-ACP hydro-lyase | 10-methyl-3-hydroxy-dodecanoyl-ACP => 10-methyl-trans-dodec-2-enoyl-ACP + Water | cytosol | 4.2.1.59 | - | -
10mtddec2eACP[c][e]:nad[c]P+ oxidoreductase (A-specific) | 10-methyl-trans-dodec-2-enoyl-ACP + proton + Nicotinamide adenine dinucleotide phosphate - reduced => 10-methyl-dodecanoyl-ACP + Nicotinamide adenine dinucleotide phosphate | cytosol | 1.3.1.10 | - | -
10-methyl-dodecanoyl-ACPmalonyl-[acyl-carrier-protein] C-acyltransferase (decarboxylating) | 10-methyl-dodecanoyl-ACP + proton + Malonyl-[acyl-carrier protein] => 12-methyl-3-oxo-tetra-decanoyl-ACP + acyl carrier protein + Carbon dioxide | cytosol | 2.3.1.41 | Streptococcus_agalactiae_SA20_06.fna.RAST.CDS.115 and Streptococcus_agalactiae_SA20_06.fna.RAST.CDS.120 | -
12-methyl-3-oxo-tetra-decanoyl-ACPNADP+ oxidoreductase | 12-methyl-3-oxo-tetra-decanoyl-ACP + proton + Nicotinamide adenine dinucleotide phosphate - reduced <=> 12-methyl-3-hydroxy-tetra-decanoyl-ACP + Nicotinamide adenine dinucleotide phosphate | cytosol | 1.1.1.100 | Streptococcus_agalactiae_SA20_06.fna.RAST.CDS.119 | -
12-methyl-3-hydroxy-tetra-decanoyl-ACP hydro-lyase | 12-methyl-3-hydroxy-tetra-decanoyl-ACP => 12-methyl-trans-tetra-dec-2-enoyl-ACP + Water | cytosol | 4.2.1.59 | - | -
12mtmrs2eACP[c][e]:nad[c]P+ oxidoreductase (A-specific) | 12-methyl-trans-tetra-dec-2-enoyl-ACP + proton + Nicotinamide adenine dinucleotide phosphate - reduced => 12-methyl-tetra-decanoyl-ACP + Nicotinamide adenine dinucleotide phosphate | cytosol | 1.3.1.10 | - | -
12-methyl-tetra-decanoyl-ACPmalonyl-[acyl-carrier-protein] C-acyltransferase (decarboxylating) | 12-methyl-tetra-decanoyl-ACP + proton + Malonyl-[acyl-carrier protein] => 14-methyl-3-oxo-hexa-decanoyl-ACP + acyl carrier protein + Carbon dioxide | cytosol | 2.3.1.41 | Streptococcus_agalactiae_SA20_06.fna.RAST.CDS.120 and Streptococcus_agalactiae_SA20_06.fna.RAST.CDS.115 | -
14-methyl-3-oxo-hexa-decanoyl-ACPNADP+ oxidoreductase | 14-methyl-3-oxo-hexa-decanoyl-ACP + proton + Nicotinamide adenine dinucleotide phosphate - reduced <=> 14-methyl-3-hydroxy-hexa-decanoyl-ACP + Nicotinamide adenine dinucleotide phosphate | cytosol | 1.1.1.100 | Streptococcus_agalactiae_SA20_06.fna.RAST.CDS.119 | -
14-methyl-3-hydroxy-hexa-decanoyl-ACP hydro-lyase | 14-methyl-3-hydroxy-hexa-decanoyl-ACP => 14-methyl-trans-hexa-dec-2-enoyl-ACP + Water | cytosol | 4.2.1.59 | - | -
14mtpalm2eACP[c][e]:nad[c]P+ oxidoreductase (A-specific) | 14-methyl-trans-hexa-dec-2-enoyl-ACP + proton + Nicotinamide adenine dinucleotide phosphate - reduced => 14-methyl-hexa-decanoyl-ACP + Nicotinamide adenine dinucleotide phosphate | cytosol | 1.3.1.10 | - | -
4-methyl-pentanoyl-ACPmalonyl-[acyl-carrier-protein] C-acyltransferase (decarboxylating) | 4-methyl-pentanoyl-ACP + proton + Malonyl-[acyl-carrier protein] => 6-methyl-3-oxo-heptanoyl-ACP + acyl carrier protein + Carbon dioxide | cytosol | 2.3.1.41 | Streptococcus_agalactiae_SA20_06.fna.RAST.CDS.120 and Streptococcus_agalactiae_SA20_06.fna.RAST.CDS.115 | -
6-methyl-3-oxo-heptanoyl-ACPNADP+ oxidoreductase | 6-methyl-3-oxo-heptanoyl-ACP + proton + Nicotinamide adenine dinucleotide phosphate - reduced <=> 6-methyl-3-hydroxy-heptanoyl-ACP + Nicotinamide adenine dinucleotide phosphate | cytosol | 1.1.1.100 | Streptococcus_agalactiae_SA20_06.fna.RAST.CDS.119 | -
6-methyl-heptanoyl-ACPmalonyl-[acyl-carrier-protein] C-acyltransferase (decarboxylating) | 6-methyl-heptanoyl-ACP + proton + Malonyl-[acyl-carrier protein] => 8-methyl-3-oxo-nonanoyl-ACP + acyl carrier protein + Carbon dioxide | cytosol | 2.3.1.41 | Streptococcus_agalactiae_SA20_06.fna.RAST.CDS.115 and Streptococcus_agalactiae_SA20_06.fna.RAST.CDS.120 | -
8-methyl-3-oxo-nonanoyl-ACPNADP+ oxidoreductase | 8-methyl-3-oxo-nonanoyl-ACP + proton + Nicotinamide adenine dinucleotide phosphate - reduced <=> 8-methyl-3-hydroxy-nonanoyl-ACP + Nicotinamide adenine dinucleotide phosphate | cytosol | 1.1.1.100 | Streptococcus_agalactiae_SA20_06.fna.RAST.CDS.119 | -
8-methyl-nonanoyl-ACPmalonyl-[acyl-carrier-protein] C-acyltransferase (decarboxylating) | 8-methyl-nonanoyl-ACP + proton + Malonyl-[acyl-carrier protein] => 10-methyl-3-oxo-undecanoyl-ACP + acyl carrier protein + Carbon dioxide | cytosol | 2.3.1.41 | Streptococcus_agalactiae_SA20_06.fna.RAST.CDS.115 and Streptococcus_agalactiae_SA20_06.fna.RAST.CDS.120 | -
10-methyl-3-oxo-undecanoyl-ACPNADP+ oxidoreductase | 10-methyl-3-oxo-undecanoyl-ACP + proton + Nicotinamide adenine dinucleotide phosphate - reduced <=> 10-methyl-3-hydroxy-undecanoyl-ACP + Nicotinamide adenine dinucleotide phosphate | cytosol | 1.1.1.100 | Streptococcus_agalactiae_SA20_06.fna.RAST.CDS.119 | -
Fatty-Acid- Coenzyme A Ligase (Tetradecanoate) | ATP + Coenzyme A + tetradecanoate (n-C14:0) => AMP + Diphosphate + Tetradecanoyl-CoA (n-C14:0CoA) | cytosol | 6.2.1.3 | Streptococcus_agalactiae_SA20_06.fna.RAST.CDS.495 | -
C160 Fatty Acid Activation | ATP + Coenzyme A + Hexadecanoate (n-C16:0) => AMP + Palmitoyl-CoA (n-C16:0CoA) + Diphosphate | cytosol | 6.2.1.3 | Streptococcus_agalactiae_SA20_06.fna.RAST.CDS.495 | -
Fatty-Acid- Coenzyme A Ligase (Hexadecenoate) | ATP + Coenzyme A + Hexadecenoate (n-C16:1) <=> AMP + Hexadecenoyl-CoA (n-C16:1CoA) + Diphosphate | cytosol | - | Streptococcus_agalactiae_SA20_06.fna.RAST.CDS.495 | -
C180 Fatty Acid Activation | ATP + Coenzyme A + octadecanoate (n-C18:0) => AMP + Diphosphate + Stearoyl-CoA (n-C18:0CoA) | cytosol | 6.2.1.3 | Streptococcus_agalactiae_SA20_06.fna.RAST.CDS.495 | -
C181 Fatty Acid Activation | ATP + Coenzyme A + octadecenoate (n-C18:1) => AMP + Octadecenoyl-CoA (n-C18:1CoA) + Diphosphate | cytosol | 6.2.1.3 | Streptococcus_agalactiae_SA20_06.fna.RAST.CDS.495 | -
fatty-acid--CoA ligase (ANTEISO15) | ATP + Coenzyme A + Fatty acid (Anteiso-C15:0) <=> fa4coa,Anteiso-C15:0 CoA Anteisopentadecanoyl-CoA + AMP + Diphosphate | cytosol | 6.2.1.3 | Streptococcus_agalactiae_SA20_06.fna.RAST.CDS.495 | -
fatty-acid--CoA ligase (ANTEISO17) | ATP + Coenzyme A + Fatty acid (Anteiso-C17:0) <=> fa12coa,Anteiso-C17:0 CoA Anteisoheptadecanoyl-CoA + AMP + Diphosphate | cytosol | 6.2.1.3 | Streptococcus_agalactiae_SA20_06.fna.RAST.CDS.495 | -
fatty-acid--CoA ligase (ISO14) | ATP + Coenzyme A + Fatty acid (Iso-C14:0) <=> AMP + fa1coa,Iso-C14:0 CoA Isotetradecanoyl-CoA + Diphosphate | cytosol | 6.2.1.3 | Streptococcus_agalactiae_SA20_06.fna.RAST.CDS.495 | -
fatty-acid--CoA ligase (ISO15) | ATP + Coenzyme A + Fatty acid (Iso-C15:0) <=> AMP + fa3coa,Iso-C15:0 CoA Isopentadecanoyl-CoA + Diphosphate | cytosol | 6.2.1.3 | Streptococcus_agalactiae_SA20_06.fna.RAST.CDS.495 | -
fatty-acid--CoA ligase (ISO16) | ATP + Coenzyme A + Fatty acid (iso-C16:0) <=> AMP + fa6coa,Iso-C16:0 CoA Isohexadecanoyl-CoA + Diphosphate | cytosol | 6.2.1.3 | Streptococcus_agalactiae_SA20_06.fna.RAST.CDS.495 | -
fatty-acid--CoA ligase (ISO17) | ATP + Coenzyme A + Fatty acid (Iso-C17:0) <=> AMP + fa11coa, Iso-C17:0 CoA Isoheptadecanoyl-CoA + Diphosphate | cytosol | 6.2.1.3 | Streptococcus_agalactiae_SA20_06.fna.RAST.CDS.495 | -
3-hydroxyacyl-CoA dehydrogenase (acetoacetyl-CoA) | Acetoacetyl-CoA + proton + Nicotinamide adenine dinucleotide - reduced <=> (S)-3-hydroxybutanoyl-CoA(4-) + Nicotinamide adenine dinucleotide | cytosol | 1.1.1.35 | (Streptococcus_agalactiae_SA20_06.fna.RAST.CDS.1512 or Streptococcus_agalactiae_SA20_06.fna.RAST.CDS.1513) and unknown gene | -
3-hydroxyacyl-CoA dehydrogenase (3-oxohexanoyl-CoA) | 3-Oxohexanoyl-CoA + proton + Nicotinamide adenine dinucleotide - reduced <=> (S)-3-Hydroxyhexanoyl-CoA + Nicotinamide adenine dinucleotide | cytosol | 1.1.1.35 | (Streptococcus_agalactiae_SA20_06.fna.RAST.CDS.1512 or Streptococcus_agalactiae_SA20_06.fna.RAST.CDS.1513) and unknown gene | -
3-hydroxyacyl-CoA dehydrogenase (3-oxooctanoyl-CoA) | 3-Oxooctanoyl-CoA + proton + Nicotinamide adenine dinucleotide - reduced <=> (S)-3-Hydroxyoctanoyl-CoA + Nicotinamide adenine dinucleotide | cytosol | 1.1.1.35 | (Streptococcus_agalactiae_SA20_06.fna.RAST.CDS.1513 or Streptococcus_agalactiae_SA20_06.fna.RAST.CDS.1512) and unknown gene | -
3-hydroxyacyl-CoA dehydrogenase (3-oxodecanoyl-CoA) | 3-Oxodecanoyl-CoA + proton + Nicotinamide adenine dinucleotide - reduced <=> (S)-3-Hydroxydecanoyl-CoA + Nicotinamide adenine dinucleotide | cytosol | 1.1.1.35 | (Streptococcus_agalactiae_SA20_06.fna.RAST.CDS.1512 or Streptococcus_agalactiae_SA20_06.fna.RAST.CDS.1513) and unknown gene | -
3-hydroxyacyl-CoA dehydrogenase (3-oxododecanoyl-CoA) | 3-Oxododecanoyl-CoA + proton + Nicotinamide adenine dinucleotide - reduced <=> (S)-3-Hydroxydodecanoyl-CoA + Nicotinamide adenine dinucleotide | cytosol | 1.1.1.35 | (Streptococcus_agalactiae_SA20_06.fna.RAST.CDS.1513 or Streptococcus_agalactiae_SA20_06.fna.RAST.CDS.1512) and unknown gene | -
3-hydroxyacyl-CoA dehydrogenase (3-oxotetradecanoyl-CoA) | 3-Oxotetradecanoyl-CoA + proton + Nicotinamide adenine dinucleotide - reduced <=> (S)-3-Hydroxytetradecanoyl-CoA + Nicotinamide adenine dinucleotide | cytosol | 1.1.1.35 | (Streptococcus_agalactiae_SA20_06.fna.RAST.CDS.1513 or Streptococcus_agalactiae_SA20_06.fna.RAST.CDS.1512) and unknown gene | -
3-hydroxyacyl-CoA dehydrogenase (3-oxohexadecanoyl-CoA) | 3-oxopalmitoyl-CoA(4-) + proton + Nicotinamide adenine dinucleotide - reduced <=> (S)-3-Hydroxyhexadecanoyl-CoA + Nicotinamide adenine dinucleotide | cytosol | 1.1.1.35 | (Streptococcus_agalactiae_SA20_06.fna.RAST.CDS.1513 or Streptococcus_agalactiae_SA20_06.fna.RAST.CDS.1512) and unknown gene | -
3-hydroxyacyl-CoA dehydrogenase (2-Methylacetoacetyl-CoA) | (2S,3S)-3-hydroxy-2-methylbutanoyl-CoA(4-) + Nicotinamide adenine dinucleotide <=> 2-methylacetoacetyl-CoA(4-) + proton + Nicotinamide adenine dinucleotide - reduced | cytosol | 1.1.1.35 | (Streptococcus_agalactiae_SA20_06.fna.RAST.CDS.1512 or Streptococcus_agalactiae_SA20_06.fna.RAST.CDS.1513) and unknown gene | -
3-hydroxyadipyl-CoA dehydrogenase (NADH) | (3S)-3-Hydroxyadipyl-CoA + Nicotinamide adenine dinucleotide => proton + Nicotinamide adenine dinucleotide - reduced + 3-Oxoadipyl-CoA | cytosol | 1.1.1.35 | (Streptococcus_agalactiae_SA20_06.fna.RAST.CDS.1512 or Streptococcus_agalactiae_SA20_06.fna.RAST.CDS.1513) and unknown gene | -
beta-ketoacyl-ACP synthase | Acetyl-ACP + proton + Malonyl-[acyl-carrier protein] => acyl carrier protein + Acetoacetyl-ACP + Carbon dioxide | cytosol | 2.3.1.41 | Streptococcus_agalactiae_SA20_06.fna.RAST.CDS.120 and Streptococcus_agalactiae_SA20_06.fna.RAST.CDS.115 | -
3-oxoacyl-[acyl-carrier-protein] reductase (n-C4:0) | Acetoacetyl-ACP + proton + Nicotinamide adenine dinucleotide phosphate - reduced <=> (3R)-3-Hydroxyacyl-[acyl-carrier protein] + Nicotinamide adenine dinucleotide phosphate | cytosol | 1.1.1.100 | Streptococcus_agalactiae_SA20_06.fna.RAST.CDS.119 | -
3-hydroxyacyl-[acyl-carrier-protein] dehydratase (n-C4:0) | (3R)-3-Hydroxyacyl-[acyl-carrier protein] => But-2-enoyl-[acyl-carrier protein] + Water | cytosol | 4.2.1.59 | - | -
enoyl-[acyl-carrier-protein] reductase (NADH) (n-C4:0) | But-2-enoyl-[acyl-carrier protein] + proton + Nicotinamide adenine dinucleotide - reduced => Butyryl-ACP (n-C4:0ACP) + Nicotinamide adenine dinucleotide | cytosol | 1.3.1.9 | - | -
3-oxoacyl-[acyl-carrier-protein] synthase (n-C6:0) | Butyryl-ACP (n-C4:0ACP) + proton + Malonyl-[acyl-carrier protein] => 3-Oxohexanoyl-[acyl-carrier protein] + acyl carrier protein + Carbon dioxide | cytosol | 2.3.1.41 | Streptococcus_agalactiae_SA20_06.fna.RAST.CDS.115 and Streptococcus_agalactiae_SA20_06.fna.RAST.CDS.120 | -
3-oxoacyl-[acyl-carrier-protein] reductase (n-C6:0) | 3-Oxohexanoyl-[acyl-carrier protein] + proton + Nicotinamide adenine dinucleotide phosphate - reduced <=> (R)-3-Hydroxyhexanoyl-[acyl-carrier protein] + Nicotinamide adenine dinucleotide phosphate | cytosol | 1.1.1.100 | Streptococcus_agalactiae_SA20_06.fna.RAST.CDS.119 | -
3-hydroxyacyl-[acyl-carrier-protein] dehydratase (n-C6:0) | (R)-3-Hydroxyhexanoyl-[acyl-carrier protein] => Water + trans-Hex-2-enoyl-[acyl-carrier protein] | cytosol | 4.2.1.59 | - | -
enoyl-[acyl-carrier-protein] reductase (NADH) (n-C6:0) | proton + Nicotinamide adenine dinucleotide - reduced + trans-Hex-2-enoyl-[acyl-carrier protein] => Hexanoyl-ACP (n-C6:0ACP) + Nicotinamide adenine dinucleotide | cytosol | 1.3.1.9 | - | -
3-oxoacyl-[acyl-carrier-protein] synthase (n-C8:0) | proton + Hexanoyl-ACP (n-C6:0ACP) + Malonyl-[acyl-carrier protein] => 3-Oxooctanoyl-[acyl-carrier protein] + acyl carrier protein + Carbon dioxide | cytosol | 2.3.1.41 | Streptococcus_agalactiae_SA20_06.fna.RAST.CDS.115 and Streptococcus_agalactiae_SA20_06.fna.RAST.CDS.120 | -
3-oxoacyl-[acyl-carrier-protein] reductase (n-C8:0) | 3-Oxooctanoyl-[acyl-carrier protein] + proton + Nicotinamide adenine dinucleotide phosphate - reduced <=> (R)-3-Hydroxyoctanoyl-[acyl-carrier protein] + Nicotinamide adenine dinucleotide phosphate | cytosol | 1.1.1.100 | Streptococcus_agalactiae_SA20_06.fna.RAST.CDS.119 | -
3-hydroxyacyl-[acyl-carrier-protein] dehydratase (n-C8:0) | (R)-3-Hydroxyoctanoyl-[acyl-carrier protein] => Water + trans-Oct-2-enoyl-[acyl-carrier protein] | cytosol | 4.2.1.59 | - | -
enoyl-[acyl-carrier-protein] reductase (NADH) (n-C8:0) | proton + Nicotinamide adenine dinucleotide - reduced + trans-Oct-2-enoyl-[acyl-carrier protein] => Nicotinamide adenine dinucleotide + Octanoyl-ACP (n-C8:0ACP) | cytosol | 1.3.1.9 | - | -
3-oxoacyl-[acyl-carrier-protein] synthase (n-C10:0) | proton + Malonyl-[acyl-carrier protein] + Octanoyl-ACP (n-C8:0ACP) => 3-Oxodecanoyl-[acyl-carrier protein] + acyl carrier protein + Carbon dioxide | cytosol | 2.3.1.41 | Streptococcus_agalactiae_SA20_06.fna.RAST.CDS.115 and Streptococcus_agalactiae_SA20_06.fna.RAST.CDS.120 | -
3-oxoacyl-[acyl-carrier-protein] reductase (n-C10:0) | 3-Oxodecanoyl-[acyl-carrier protein] + proton + Nicotinamide adenine dinucleotide phosphate - reduced <=> (R)-3-Hydroxydecanoyl-[acyl-carrier protein] + Nicotinamide adenine dinucleotide phosphate | cytosol | 1.1.1.100 | Streptococcus_agalactiae_SA20_06.fna.RAST.CDS.119 | -
3-hydroxyacyl-[acyl-carrier-protein] dehydratase (n-C10:0) | (R)-3-Hydroxydecanoyl-[acyl-carrier protein] => Water + trans-Dec-2-enoyl-[acyl-carrier protein] | cytosol | 4.2.1.59 | - | -
enoyl-[acyl-carrier-protein] reductase (NADH) (n-C10:0) | proton + Nicotinamide adenine dinucleotide - reduced + trans-Dec-2-enoyl-[acyl-carrier protein] => Decanoyl-ACP (n-C10:0ACP) + Nicotinamide adenine dinucleotide | cytosol | 1.3.1.9 | - | -
3-oxoacyl-[acyl-carrier-protein] synthase (n-C12:0) | Decanoyl-ACP (n-C10:0ACP) + proton + Malonyl-[acyl-carrier protein] => 3-Oxododecanoyl-[acyl-carrier protein] + acyl carrier protein + Carbon dioxide | cytosol | 2.3.1.41 | Streptococcus_agalactiae_SA20_06.fna.RAST.CDS.120 and Streptococcus_agalactiae_SA20_06.fna.RAST.CDS.115 | -
3-oxoacyl-[acyl-carrier-protein] reductase (n-C12:0) | 3-Oxododecanoyl-[acyl-carrier protein] + proton + Nicotinamide adenine dinucleotide phosphate - reduced <=> (R)-3-Hydroxydodecanoyl-[acyl-carrier protein] + Nicotinamide adenine dinucleotide phosphate | cytosol | 1.1.1.100 | Streptococcus_agalactiae_SA20_06.fna.RAST.CDS.119 | -
3-hydroxyacyl-[acyl-carrier-protein] dehydratase (n-C12:0) | (R)-3-Hydroxydodecanoyl-[acyl-carrier protein] => Water + trans-Dodec-2-enoyl-[acyl-carrier protein] | cytosol | 4.2.1.59 | - | -
enoyl-[acyl-carrier-protein] reductase (NADH) (n-C12:0) | proton + Nicotinamide adenine dinucleotide - reduced + trans-Dodec-2-enoyl-[acyl-carrier protein] => Dodecanoyl-ACP (n-C12:0ACP) + Nicotinamide adenine dinucleotide | cytosol | 1.3.1.9 | - | -
3-oxoacyl-[acyl-carrier-protein] synthase (n-C14:0) | Dodecanoyl-ACP (n-C12:0ACP) + proton + Malonyl-[acyl-carrier protein] => 3-Oxotetradecanoyl-[acyl-carrier protein] + acyl carrier protein + Carbon dioxide | cytosol | 2.3.1.41 | Streptococcus_agalactiae_SA20_06.fna.RAST.CDS.115 and Streptococcus_agalactiae_SA20_06.fna.RAST.CDS.120 | -
3-oxoacyl-[acyl-carrier-protein] reductase (n-C14:0) | 3-Oxotetradecanoyl-[acyl-carrier protein] + proton + Nicotinamide adenine dinucleotide phosphate - reduced <=> (R)-3-Hydroxytetradecanoyl-[acyl-carrier protein] + Nicotinamide adenine dinucleotide phosphate | cytosol | 1.1.1.100 | Streptococcus_agalactiae_SA20_06.fna.RAST.CDS.119 | -
3-hydroxyacyl-[acyl-carrier-protein] dehydratase (n-C14:0) | (R)-3-Hydroxytetradecanoyl-[acyl-carrier protein] => Water + trans-Tetradec-2-enoyl-[acyl-carrier protein] | cytosol | 4.2.1.59 | - | -
enoyl-[acyl-carrier-protein] reductase (NADH) (n-C14:0) | proton + Nicotinamide adenine dinucleotide - reduced + trans-Tetradec-2-enoyl-[acyl-carrier protein] => Myristoyl-ACP (n-C14:0ACP) + Nicotinamide adenine dinucleotide | cytosol | 1.3.1.9 | - | -
3-oxoacyl-[acyl-carrier-protein] synthase (n-C16:0) | proton + Malonyl-[acyl-carrier protein] + Myristoyl-ACP (n-C14:0ACP) => 3-Oxohexadecanoyl-[acyl-carrier protein] + acyl carrier protein + Carbon dioxide | cytosol | 2.3.1.41 | Streptococcus_agalactiae_SA20_06.fna.RAST.CDS.120 and Streptococcus_agalactiae_SA20_06.fna.RAST.CDS.115 | -
3-oxoacyl-[acyl-carrier-protein] reductase (n-C16:0) | 3-Oxohexadecanoyl-[acyl-carrier protein] + proton + Nicotinamide adenine dinucleotide phosphate - reduced <=> R-3-hydroxypalmitoyl-[acyl-carrier protein] + Nicotinamide adenine dinucleotide phosphate | cytosol | 1.1.1.100 | Streptococcus_agalactiae_SA20_06.fna.RAST.CDS.119 | -
3-hydroxyacyl-[acyl-carrier-protein] dehydratase (n-C16:0) | R-3-hydroxypalmitoyl-[acyl-carrier protein] => Water + trans-Hexadec-2-enoyl-[acyl-carrier protein] | cytosol | 4.2.1.59 | - | -
enoyl-[acyl-carrier-protein] reductase (NADH) (n-C16:0) | proton + Nicotinamide adenine dinucleotide - reduced + trans-Hexadec-2-enoyl-[acyl-carrier protein] => Nicotinamide adenine dinucleotide + Palmitoyl-ACP (n-C16:0ACP) | cytosol | 1.3.1.9 | - | -
3-oxoacyl-[acyl-carrier-protein] synthase (n-C18:0) | proton + Malonyl-[acyl-carrier protein] + Palmitoyl-ACP (n-C16:0ACP) => 3-Oxooctadecanoyl-[acyl-carrier protein] + acyl carrier protein + Carbon dioxide | cytosol | 2.3.1.41 | Streptococcus_agalactiae_SA20_06.fna.RAST.CDS.120 and Streptococcus_agalactiae_SA20_06.fna.RAST.CDS.115 | -
3-oxoacyl-[acyl-carrier-protein] reductase (n-C18:0) | 3-Oxooctadecanoyl-[acyl-carrier protein] + proton + Nicotinamide adenine dinucleotide phosphate - reduced <=> (R)-3-Hydroxyoctadecanoyl-[acyl-carrier protein] + Nicotinamide adenine dinucleotide phosphate | cytosol | 1.1.1.100 | Streptococcus_agalactiae_SA20_06.fna.RAST.CDS.119 | -
3-hydroxyacyl-[acyl-carrier-protein] dehydratase (n-C18:0) | (R)-3-Hydroxyoctadecanoyl-[acyl-carrier protein] => Water + trans-octadec-2-enoyl-[acyl-carrier protein] | cytosol | 4.2.1.59 | - | -
enoyl-[acyl-carrier-protein] reductase (NADH) (n-C18:0) | proton + Nicotinamide adenine dinucleotide - reduced + trans-octadec-2-enoyl-[acyl-carrier protein] => Nicotinamide adenine dinucleotide + Octadecanoyl-ACP (n-C18:0ACP) | cytosol | 1.3.1.9 | - | -